# Cardiolipin Biosynthesis CL(i-15:0/19:0/19:0/a-21:0) (SMP0710890)

Organism: Rattus norvegicus
Category: Metabolite Pathway / Metabolic
Propagated by homology from SMP0245759

## Description
Cardiolipin (CL) is an important component of the inner mitochondrial membrane where it constitutes about 20% of the total lipid composition. It is essential for the optimal function of numerous enzymes that are involved in mitochondrial energy metabolism (Wikipedia). Cardiolipin biosynthesis occurs mainly in the mitochondria, but there also exists an alternative synthesis route for CDP-diacylglycerol that takes place in the endoplasmic reticulum. This second route may supplement this pathway. All membrane-localized enzymes are coloured dark green in the image. First, dihydroxyacetone phosphate (or glycerone phosphate) from glycolysis is used by the cytosolic enzyme glycerol-3-phosphate dehydrogenase [NAD(+)] to synthesize sn-glycerol 3-phosphate. Second, the mitochondrial outer membrane enzyme glycerol-3-phosphate acyltransferase esterifies an acyl-group to the sn-1 position of sn-glycerol 3-phosphate to form 1-acyl-sn-glycerol 3-phosphate (lysophosphatidic acid or LPA). Third, the enzyme 1-acyl-sn-glycerol-3-phosphate acyltransferase converts LPA into phosphatidic acid (PA or 1,2-diacyl-sn-glycerol 3-phosphate) by esterifying an acyl-group to the sn-2 position of the glycerol backbone. PA is then transferred to the inner mitochondrial membrane to continue cardiolipin synthesis. Fourth, magnesium-dependent phosphatidate cytidylyltransferase catalyzes the conversion of PA into CDP-diacylglycerol. Fifth, CDP-diacylglycerol--glycerol-3-phosphate 3-phosphatidyltransferase synthesizes phosphatidylglycerophosphate (PGP). Sixth, phosphatidylglycerophosphatase and protein-tyrosine phosphatase dephosphorylates PGP to form phosphatidylglycerol (PG). Last, cardiolipin synthase catalyzes the synthesis of cardiolipin by transferring a phosphatidyl group from a second CDP-diacylglycerol to PG. It requires a divalent metal cation cofactor.

## References
PMID 15057822, PMID 22673903, PMID 15489334, PMID 15632090